Bile acid metabolism in Mycobacterium avium subsp paratuberculosis S5
Subsystem of AGORA2 Mycobacterium avium subsp paratuberculosis S5, a genome-scale metabolic model of Mycobacterium avium subsp paratuberculosis S5, version 2.01. It holds 3 reactions and 6 genes.
Reactions are grouped by the subsystem they have in other AGORA2 strains.

1. Glycodeoxycholate hydrolysis by bile salt hydrolase (EC 3.5.1.24) (GDCABSHe)
   Glycodeoxycholic Acid + H2O → deoxycholic acid + Glycine + H+  (extracellular)
   Genes: WP_003873367.1 or D522_RS01785 or D522_RS11715 or WP_019305753.1

2. rxn03289 (HC01459OR)
   3alpha,7alpha,12alpha,24-Tetrahydroxy-5beta-cholestanoyl-CoA + NAD+ ⇌ 3alpha,7alpha,12alpha-trihydroxy-24-oxo-5beta-cholestan-26-oyl-CoA(4-) + H+ + NADH  (cytoplasm)
   Genes: D522_RS20745 or D522_RS10120

3. Taurodeoxycholate hydrolysis by bile salt hydrolase (EC 3.5.1.24) (TDCABSHe)
   H2O + Taurodeoxycholic acid → deoxycholic acid + Taurine  (extracellular)
   Genes: D522_RS11715 or D522_RS01785 or WP_003873367.1 or WP_019305753.1